One subsystem of 2420309.3 (emmamglass/PATHGENN), a genome-scale metabolic model of Streptococcus sp. FDAARGOS_521: 4 reactions and 4 genes.
The model file names no subsystems; reactions are grouped by the subsystem or pathway that their identifiers have in BiGG, VMH, KEGG or MetaCyc, so a group may be only a fragment of its pathway.
Identifiers like cdc:CD196_1175 are KEGG genes, often of other species, which seem to stand in for this genome's matching genes.

1. 3'-Phospho-5'-Adenylyl Sulfate 3'-Phosphohydrolase, EC 3.1.3.7
   3-phosphoadenylylsulfate + H2O -> APS + Phosphate  (cytosol)
   Genes: cdc:CD196_1175 or sag:SAG0537

2. thiosulfate:cyanide sulfurtranserase, EC 2.8.1.1
   HCN + H2S2O3 <-> Thiocyanate + H+ + Sulfite  (cytosol)
   Genes: fgu:SD28_01075

3. alkanesulfonate, reduced-FMN:oxygen oxidoreductase, EC 1.14.14.5
   Alkanesulfonate + O2 + FMNH2 <-> H2O + FMN + Sulfite + RCHO  (cytosol)
   Genes: pam:PANA_1376

4. L-Homocysteine Hydrogen-Sulfide-Lyase (Deaminating; 2-Oxobutanoate-Forming), EC 4.4.1.2
   H2O + Homocysteine -> NH3 + H+ + 2-Oxobutyrate + H2S  (cytosol)

Subsystem: Sulfur metabolism